Path2Models BMID000000141314: Benzoxazinoid biosynthesis
Organism: Vibrio cholerae serotype O1 (strain M66-2)
1 reaction and 3 genes.
The model assigns no subsystems; reactions are grouped by the KEGG pathway of their KEGG reaction, so a group may be only a fragment of its pathway. Arrows are two-way because the pipeline did not curate directions.

reaction | equation | compartment | EC | gene rule | PMID
MNXR5141_i: (1S,2R)-1-C-(indol-3-yl)glycerol 3-phosphate D-glyceraldehyde-3-phosphate-lyase | indole + D-glyceraldehyde 3-phosphate ⇌ (1S,2R)-1-C-(indol-3-yl)glycerol 3-phosphate(2-) | intracellular | 4.1.2.8, 4.2.1.20 | VCM66_1124 or MetaCyc_GJAW_1186_MONOMER or MetaCyc_GJAW_1187_MONOMER | -